EctoFastaAA_SEED_model (natJimenez/eukaryo_methods): Pentose phosphate pathway
Organism: an organism or community that the file does not name
17 reactions and 19 genes.
The model file names no subsystems; reactions are grouped by the subsystem or pathway that their identifiers have in BiGG, VMH, KEGG or MetaCyc, so a group may be only a fragment of its pathway.

reaction | equation | compartment | EC | gene rule | PMID
ATP D ribose 5 phosphate diphosphotransferase | ATP + ribose-5-phosphate -> AMP + H+ + PRPP | cytosol_0 | 2.7.6.1 | CBJ33108.1 or CBJ31402.1 | -
D ribose 5 phosphate aldose ketose isomerase | ribose-5-phosphate <-> D-Ribulose5-phosphate | cytosol_0 | 5.3.1.6 | CBN78515.1 | -
D ribose 5 phosphate aldose ketose isomerase n0 | ribose-5-phosphate <-> D-Ribulose5-phosphate | nucleus_0 | 5.3.1.6 | CBN78515.1 | -
6-Phospho-D-gluconate:NADP+ 2-oxidoreductase (decarboxylating) | NADP + 6-Phospho-D-gluconate -> NADPH + CO2 + D-Ribulose5-phosphate | mitochondria_0 | 1.1.1.351, 1.1.1.44 | CBJ29697.1 or CBJ30774.1 | -
Sedoheptulose 7 phosphate D glyceraldehyde 3 phosphate glycolaldehyde transferase d0 | Glyceraldehyde3-phosphate + Sedoheptulose7-phosphate <-> ribose-5-phosphate + D-Xylulose5-phosphate | stroma_0 | 2.2.1.1 | CBJ48359.1 or CBN79333.1 or CBJ27353.1 or CBJ48487.1 or CBJ33167.1 | -
ATP D ribose 5 phosphate diphosphotransferase d0 | ATP + ribose-5-phosphate -> AMP + H+ + PRPP | stroma_0 | 2.7.6.1 | CBJ33108.1 or CBJ31402.1 | -
D ribose 5 phosphate aldose ketose isomerase d0 | ribose-5-phosphate <-> D-Ribulose5-phosphate | stroma_0 | 5.3.1.6 | CBN78515.1 | -
D-Ribulose-5-phosphate 3-epimerase | D-Ribulose5-phosphate <-> D-Xylulose5-phosphate | stroma_0 | 5.1.3.1 | CBN77685.1 or CBJ31417.1 | -
beta D Fructose 6 phosphate D glyceraldehyde 3 phosphate glycolaldehyde transferase d0 | Glyceraldehyde3-phosphate + 6-O-phosphonato-beta-D-fructofuranose <-> D-Xylulose5-phosphate + D-Erythrose4-phosphate | stroma_0 | 2.2.1.1 | CBJ33167.1 or CBJ48487.1 or CBJ27353.1 or CBN79333.1 or CBJ48359.1 | -
TRANSALDOL-RXN | Glyceraldehyde3-phosphate + Sedoheptulose7-phosphate <-> D-Erythrose4-phosphate + 6-O-phosphonato-beta-D-fructofuranose | stroma_0 | 2.2.1.2 | CBN74283.1 or CBJ25518.1 or CBN78362.1 | -
ATP:D-Gluconate 6-phosphotransferase | ATP + GLCN -> ADP + H+ + 6-Phospho-D-gluconate | cytosol_0 | 2.7.1.12 | unknown gene | -
6-Phospho-D-gluconate:NADP+ 2-oxidoreductase (decarboxylating) | NADP + 6-Phospho-D-gluconate -> NADPH + CO2 + D-Ribulose5-phosphate | cytosol_0 | 1.1.1.351, 1.1.1.44 | CBJ30774.1 or CBJ29697.1 | -
6-Phospho-D-glucono-1,5-lactone lactonohydrolase | H2O + 6-phospho-D-glucono-1-5-lactone <-> H+ + 6-Phospho-D-gluconate | cytosol_0 | 3.1.1.31 | CBJ30090.1 | -
beta-D-Glucose-6-phosphate:NADP+ 1-oxoreductase | NADP + beta-D-Glucose 6-phosphate <-> NADPH + H+ + 6-phospho-D-glucono-1-5-lactone | cytosol_0 | 1.1.1.49 | CBJ29698.1 or CBJ26898.1 or CBJ32779.1 | -
beta-D-Glucose-6-phosphate:NADP+ 1-oxoreductase | NADP + beta-D-Glucose 6-phosphate <-> NADPH + H+ + 6-phospho-D-glucono-1-5-lactone | stroma_0 | 1.1.1.49 | CBJ32779.1 or CBJ26898.1 or CBJ29698.1 | -
6-Phospho-D-glucono-1,5-lactone lactonohydrolase | H2O + 6-phospho-D-glucono-1-5-lactone <-> H+ + 6-Phospho-D-gluconate | stroma_0 | 3.1.1.31 | CBJ30090.1 | -
6-Phospho-D-gluconate:NADP+ 2-oxidoreductase (decarboxylating) | NADP + 6-Phospho-D-gluconate -> NADPH + CO2 + D-Ribulose5-phosphate | stroma_0 | 1.1.1.351, 1.1.1.44 | CBJ29697.1 or CBJ30774.1 | -